Cofactor and Prosthetic Group Biosynthesis in an organism or community that the file does not name
Subsystem of SRR9275152.asm1 (Gibbons-Lab/2021_microbiome_course_data), a genome-scale metabolic model of an organism or community that the file does not name. It holds 110 reactions and 102 genes.
The model file names no subsystems; reactions are grouped by the subsystem or pathway that their identifiers have in BiGG, VMH, KEGG or MetaCyc, so a group may be only a fragment of its pathway.

- Chorismate + L-Glutamine -> 4-amino-4-deoxychorismate + L-Glutamate in the cytosol. 4-amino-4-deoxychorismate synthase (EC 2.6.1.85), encoded by k141_31_56 or k141_76_92 or k141_76_93 or (k141_31_56 and k141_76_93) or (k141_76_92 and k141_76_93).
- 4-amino-4-deoxychorismate -> 4-Aminobenzoate + H+ + Pyruvate in the cytosol. 4-aminobenzoate synthase (EC 4.1.3.38), encoded by k141_31_56 or k141_76_93.
- 4-Aminobenzoate + 6-hydroxymethyl-dihydropterin pyrophosphate -> Dihydropteroate + Diphosphate in the cytosol. Dihydropteroate synthase (EC 2.5.1.15), encoded by k141_17_14.
- ATP + Dihydropteroate + L-Glutamate -> ADP + 7,8-Dihydrofolate + H+ + Phosphate in the cytosol. Dihydrofolate synthase (EC 6.3.2.12, 6.3.2.17), encoded by k141_134_45.
- 7,8-Dihydrofolate + H+ + NADPH <-> NADP+ + 5,6,7,8-Tetrahydrofolate in the cytosol. Dihydrofolate reductase (EC 1.5.1.3), encoded by k141_30_2 or k141_99_44 or k141_99_45.
- Glyceraldehyde 3-phosphate + H+ + Pyruvate -> CO2 + 1-deoxy-D-xylulose 5-phosphate in the cytosol. 1-deoxy-D-xylulose 5-phosphate synthase (EC 2.2.1.7), encoded by k141_101_85 or k141_97_14.
- 1-deoxy-D-xylulose 5-phosphate + H+ + NADPH -> 2-C-methyl-D-erythritol 4-phosphate + NADP+ in the cytosol. 1-deoxy-D-xylulose reductoisomerase (EC 1.1.1.267), encoded by k141_125_42.
- 2-C-methyl-D-erythritol 4-phosphate + CTP + H+ -> 4-(cytidine 5'-diphospho)-2-C-methyl-D-erythritol + Diphosphate in the cytosol. 2-C-methyl-D-erythritol 4-phosphate cytidylyltransferase (EC 2.7.7.60), encoded by k141_125_55 or k141_17_50.
- 4-(cytidine 5'-diphospho)-2-C-methyl-D-erythritol + ATP -> 2-phospho-4-(cytidine 5'-diphospho)-2-C-methyl-D-erythritol + ADP + H+ in the cytosol. 4-(cytidine 5'-diphospho)-2-C-methyl-D-erythritol kinase (EC 2.7.1.148), encoded by k141_103_23.
- 2-phospho-4-(cytidine 5'-diphospho)-2-C-methyl-D-erythritol -> 2-C-methyl-D-erythritol 2,4-cyclodiphosphate + CMP in the cytosol. 2-C-methyl-D-erythritol 2,4-cyclodiphosphate synthase (EC 4.6.1.12), encoded by k141_125_55.
- 2-C-methyl-D-erythritol 2,4-cyclodiphosphate + NADH -> 1-hydroxy-2-methyl-2-(E)-butenyl 4-diphosphate + H2O + NAD+ in the cytosol. 2C-methyl-D-erythritol 2,4 cyclodiphosphate dehydratase, encoded by k141_2_12.
- 1-hydroxy-2-methyl-2-(E)-butenyl 4-diphosphate + H+ + NADH -> Dimethylallyl diphosphate + H2O + NAD+ in the cytosol. 1-hydroxy-2-methyl-2-(E)-butenyl 4-diphosphate reductase (dmpp) (EC 1.17.1.2), encoded by k141_11_24 or k141_99_58.
- Dimethylallyl diphosphate + Isopentenyl diphosphate -> Geranyl diphosphate + Diphosphate in the cytosol. Dimethylallyltranstransferase (EC 2.5.1.1), encoded by k141_82_23 or k141_99_55.
- Geranyl diphosphate + Isopentenyl diphosphate -> Farnesyl diphosphate + Diphosphate in the cytosol. Geranyltranstransferase (EC 2.5.1.10), encoded by k141_56_11 or k141_82_23 or k141_99_55.
- Farnesyl diphosphate + 5 Isopentenyl diphosphate -> All-trans-Octaprenyl diphosphate + 5 Diphosphate in the cytosol. Octaprenyl pyrophosphate synthase (EC 2.5.1.90), encoded by k141_82_23.
- 1,4-Dihydroxy-2-naphthoate + H+ + All-trans-Octaprenyl diphosphate -> 2-Demethylmenaquinol 8 + CO2 + Diphosphate in the cytosol. 1,4-dihydroxy-2-naphthoate octaprenyltransferase (EC 2.5.1.74), no gene assigned.
- 2-Demethylmenaquinol 8 + S-Adenosyl-L-methionine -> S-Adenosyl-L-homocysteine + H+ + Menaquinol 8 in the cytosol. S-adenosylmethione:2-demthylmenaquinole methyltransferase (menaquinone 8) (EC 2.1.1.163), encoded by k141_149_15.
- Farnesyl diphosphate + 8 Isopentenyl diphosphate + H+ -> 8 Diphosphate + Undecaprenyl diphosphate in the cytosol. Undecaprenyl diphosphate synthase (EC 2.5.1.31), encoded by k141_56_11 or (k141_56_11 and k141_82_23).
- 1-hydroxy-2-methyl-2-(E)-butenyl 4-diphosphate + H+ + NADH -> H2O + Isopentenyl diphosphate + NAD+ in the cytosol. 1-hydroxy-2-methyl-2-(E)-butenyl 4-diphosphate reductase (ipdp) (EC 1.17.1.2), encoded by k141_11_24.
- 1-deoxy-D-xylulose 5-phosphate + NAD+ + O-Phospho-4-hydroxy-L-threonine -> CO2 + 2 H2O + H+ + NADH + Pyridoxine 5'-phosphate + Phosphate in the cytosol. Pyridoxine 5'-phosphate synthase, encoded by k141_162_10 or k141_17_45 or (k141_162_10 and k141_17_45).
- O2 + Pyridoxine 5'-phosphate -> Hydrogen peroxide + Pyridoxal 5'-phosphate in the cytosol. Pyridoxine 5'-phosphate oxidase (EC 1.4.3.5), encoded by k141_125_12.
- D-Alanine + Pyridoxal 5'-phosphate -> Pyridoxamine 5'-phosphate + Pyruvate in the cytosol. D-alanine transaminase, encoded by k141_101_109 or k141_49_39.
- H2O + O2 + Pyridoxamine 5'-phosphate -> Hydrogen peroxide + Ammonium + Pyridoxal 5'-phosphate in the cytosol. Pyridoxamine 5'-phosphate oxidase (EC 1.4.3.5), encoded by k141_125_12.
- L-Alanine + Pyridoxal 5'-phosphate -> Pyridoxamine 5'-phosphate + Pyruvate in the cytosol. Alanine transaminase, encoded by k141_101_109 or k141_49_39.
- H2O + Pyridoxal 5'-phosphate -> Phosphate + Pyridoxal in the cytosol. Pyridoxal 5-phosphate phosphatase (EC 3.1.3.74), encoded by k141_159_5.
- H2O + Pyridoxine 5'-phosphate -> Phosphate + Pyridoxine in the cytosol. Pyridoxine 5-phosphate phosphatase (EC 3.1.3.74), encoded by k141_159_5.
- ATP + Pyridoxine -> ADP + H+ + Pyridoxine 5'-phosphate in the cytosol. Pyridoxine kinase (EC 2.7.1.35), encoded by k141_56_16.
- ATP + L-Cysteine + 1-deoxy-D-xylulose 5-phosphate + L-Tyrosine -> 4-Hydroxy-benzyl alcohol + 4-Methyl-5-(2-phosphoethyl)-thiazole + L-Alanine + AMP + CO2 + H2O + H+ + Diphosphate in the cytosol. Thiazole phosphate synthesis, encoded by k141_16_5 or k141_16_9 or k141_18_6 or k141_20_37 or k141_40_52 or (k141_16_5 and k141_20_37) or (k141_16_5 and k141_40_52) or (k141_16_5 and k141_16_6 and k141_16_9) or (k141_16_11 and k141_16_5 and k141_16_6 and k141_16_9) or (k141_16_5 and k141_16_6 and k141_16_9 and k141_20_37).
- 2-Methyl-4-amino-5-hydroxymethylpyrimidine diphosphate + 4-Methyl-5-(2-phosphoethyl)-thiazole + H+ -> Diphosphate + Thiamin monophosphate in the cytosol. Thiamine-phosphate diphosphorylase (EC 2.5.1.3), encoded by k141_16_10 or k141_5_150.
- ATP + Thiamin monophosphate -> ADP + Thiamine diphosphate in the cytosol. Thiamine-phosphate kinase (EC 2.7.4.16), encoded by k141_119_7.
- 2-Oxoglutarate + H+ + Thiamine diphosphate -> CO2 + Succinate semialdehyde-thiamin diphosphate anion in the cytosol. 2-oxoglutarate decarboxylase (EC 4.1.1.71), encoded by k141_26_22.
- Isochorismate + Succinate semialdehyde-thiamin diphosphate anion -> 2-Succinyl-6-hydroxy-2,4-cyclohexadiene-1-carboxylate + Pyruvate + Thiamine diphosphate in the cytosol. 2-succinyl-6-hydroxy-2,4-cyclohexadiene 1-carboxylate synthase, encoded by k141_26_22.
- 2-Succinyl-6-hydroxy-2,4-cyclohexadiene-1-carboxylate -> H2O + O-Succinylbenzoate in the cytosol. O-succinylbenzoate-CoA synthase (EC 4.2.1.113), no gene assigned.
- ATP + CoA + O-Succinylbenzoate -> AMP + Diphosphate + O-Succinylbenzoyl-CoA in the cytosol. O-succinylbenzoate-CoA ligase (EC 6.2.1.26), encoded by k141_69_93.
- H+ + O-Succinylbenzoyl-CoA -> 1,4-dihydroxy-2-napthoyl-CoA + H2O in the cytosol. 1,4-dihydroxy-2-napthoyl-CoA synthase, encoded by k141_26_21.
- 1,4-dihydroxy-2-napthoyl-CoA + H2O -> CoA + 1,4-Dihydroxy-2-naphthoate + H+ in the cytosol. 1,4-dihydroxy-2-napthoyl-CoA thioesterase, no gene assigned.
- O-Succinylbenzoyl-CoA -> CoA + 1,4-Dihydroxy-2-naphthoate in the cytosol. Naphthoate synthase (EC 4.1.3.36), encoded by k141_26_21.
- H2O + Thiamine diphosphate -> H+ + Phosphate + Thiamin monophosphate in the cytosol. Thiamin pyrophosphatase (EC 3.6.1.-, 3.6.1.15), encoded by k141_114_26.
- L-Alanine + H+ + Pimeloyl-CoA <-> 8-Amino-7-oxononanoate + CO2 + CoA in the cytosol. 8-amino-7-oxononanoate synthase (EC 2.3.1.47), encoded by k141_111_147 or k141_69_34 or k141_96_26.
- 8-Amino-7-oxononanoate + S-Adenosyl-L-methionine <-> S-Adenosyl-4-methylthio-2-oxobutanoate + 7,8-Diaminononanoate in the cytosol. Adenosylmethionine-8-amino-7-oxononanoate transaminase (EC 2.6.1.62), encoded by k141_69_35.
- ATP + CO2 + 7,8-Diaminononanoate -> ADP + Dethiobiotin + 3 H+ + Phosphate in the cytosol. Dethiobiotin synthase (EC 6.3.3.3), encoded by k141_69_31.
- L-Cysteine + Dethiobiotin <-> L-Alanine + Biotin + 2 H+ in the cytosol. Biotin synthase (ala-L producing), encoded by k141_69_36.
- Dethiobiotin + 2 Sulfur <-> Biotin + Hydrogen sulfide in the cytosol. Biotin synthase (EC 2.8.1.6), encoded by k141_18_5 or k141_69_36.
- S-Adenosyl-L-methionine + Dethiobiotin + Sulfur -> Biotin + 5'-Deoxyadenosine + H+ + L-Methionine in the cytosol. Biotin synthase (EC 2.8.1.6), encoded by k141_69_36.
- 5'-Deoxyadenosine + H2O -> 5'-deoxyribose + Adenine in the cytosol. 5'-deoxyadenosine nuclosidase, encoded by k141_111_167.
- 2 S-Adenosyl-L-methionine + Dethiobiotin + Sulfur -> Biotin + 2 5'-Deoxyadenosine + 2 L-Methionine in the cytosol. DTBTST, encoded by k141_69_36.
- L-Glutamate + 2-Oxo-3-hydroxy-4-phosphobutanoate <-> 2-Oxoglutarate + O-Phospho-4-hydroxy-L-threonine in the cytosol. O-Phospho-4-hydroxy-L-threonine:2-oxoglutarate aminotransferase (EC 2.6.1.52), encoded by k141_142_12.
- 2-Oxoglutarate + H+ + Isochorismate -> 2-succinyl-5-enolpyruvyl-6-hydroxy-3-cyclohexene-1-carboxylate + CO2 in the cytosol. 2-succinyl-5-enolpyruvyl-6-hydroxy-3-cyclohexene-1-carboxylate synthase (EC 2.2.1.9), encoded by k141_26_22.
- 2-succinyl-5-enolpyruvyl-6-hydroxy-3-cyclohexene-1-carboxylate -> 2-Succinyl-6-hydroxy-2,4-cyclohexadiene-1-carboxylate + Pyruvate in the cytosol. 2-succinyl-6-hydroxy-2,4-cyclohexadiene 1-carboxylate synthase (EC 4.2.99.20), encoded by k141_26_22.
- H2O + O-Phospho-4-hydroxy-L-threonine -> 4-Hydroxy-L-threonine + Phosphate in the cytosol. 4-Hydroxy-L-threonine synthase (EC 4.2.3.1), encoded by k141_70_46.
- 4-Hydroxy-L-threonine + ATP -> ADP + H+ + O-Phospho-4-hydroxy-L-threonine in the cytosol. 4-Hydroxy-L-threonine kinase (EC 2.7.1), no gene assigned.
- Adenosyl cobinamide + ATP -> Adenosyl cobinamide phosphate + ADP + H+ in the cytosol. Adenosyl cobinamide kinase (EC 2.7.1.156), encoded by k141_96_11.
- 5-amino-1-(5-phospho-D-ribosyl)imidazole + H2O + NAD+ -> 4-Amino-2-methyl-5-phosphomethylpyrimidine + 2 Formate + 3 H+ + NADH in the cytosol. 4-amino-2-methyl-5-phosphomethylpyrimidine synthetase, encoded by k141_16_8.
- 4-Amino-2-methyl-5-phosphomethylpyrimidine + ATP -> 2-Methyl-4-amino-5-hydroxymethylpyrimidine diphosphate + ADP in the cytosol. Phosphomethylpyrimidine kinase (EC 2.7.4.7), encoded by k141_56_16 or k141_5_150.
- L-Aspartate + H+ -> Beta-Alanine + CO2 in the cytosol. Aspartate 1-decarboxylase (EC 4.1.1.11, 4.1.1.15), encoded by k141_152_1 or k141_5_51.
- Beta-Alanine + ATP + (R)-Pantoate -> AMP + H+ + (R)-Pantothenate + Diphosphate in the cytosol. Pantothenate synthase (EC 6.3.2.1), encoded by k141_152_2.
- L-Aspartate + Ubiquinone-8 -> H+ + Iminoaspartate + Ubiquinol-8 in the cytosol. L-aspartate oxidase, encoded by k141_111_18.
- Dihydroxyacetone phosphate + Iminoaspartate -> 2 H2O + Phosphate + Quinolinate in the cytosol. Quinolinate synthase (EC 2.5.1.72), encoded by k141_114_28.
- 2 H+ + 5-Phospho-alpha-D-ribose 1-diphosphate + Quinolinate -> CO2 + Nicotinate D-ribonucleotide + Diphosphate in the cytosol. Nicotinate-nucleotide diphosphorylase (carboxylating) (EC 2.4.2.19), encoded by k141_134_107.
- L-Aspartate + Menaquinone 8 -> H+ + Iminoaspartate + Menaquinol 8 in the cytosol. L-aspartate oxidase, encoded by k141_111_18.
- L-Aspartate + Fumarate -> H+ + Iminoaspartate + Succinate in the cytosol. L-aspartate oxidase (EC 1.5.99), encoded by k141_111_18.
- L-Aspartate + O2 -> Hydrogen peroxide + H+ + Iminoaspartate in the cytosol. L-aspartate oxidase (EC 1.4.3.16), encoded by k141_111_18.
- ATP + CoA + Pimelate -> AMP + Pimeloyl-CoA + Diphosphate in the cytosol. 6-carboxyhexanoate-CoA ligase (EC 6.2.1.14), no gene assigned.
- D-Ribulose 5-phosphate -> 3,4-dihydroxy-2-butanone 4-phosphate + Formate in the cytosol. 3,4-Dihydroxy-2-butanone-4-phosphate synthase (EC 4.1.99.12), encoded by k141_141_3 or k141_30_17.
- 4-(1-D-Ribitylamino)-5-aminouracil + 3,4-dihydroxy-2-butanone 4-phosphate -> 6,7-Dimethyl-8-(1-D-ribityl)lumazine + 2 H2O + Phosphate in the cytosol. Riboflavin synthase (EC 2.5.1.78, 2.5.1.9), encoded by k141_24_39 or k141_69_91 or (k141_24_39 and k141_69_91).
- 2 6,7-Dimethyl-8-(1-D-ribityl)lumazine -> 4-(1-D-Ribitylamino)-5-aminouracil + Riboflavin C17H20N4O6 in the cytosol. Riboflavin synthase (EC 2.5.1.9), encoded by k141_24_39 or k141_69_91 or (k141_24_39 and k141_69_91).
- ATP + Riboflavin C17H20N4O6 -> ADP + FMN C17H19N4O9P + H+ in the cytosol. Riboflavin kinase (EC 2.7.1.26), encoded by k141_104_2.
- ATP + FMN C17H19N4O9P + H+ -> FAD + Diphosphate in the cytosol. FMN adenylyltransferase (EC 2.7.7.2), encoded by k141_104_2.
- FMN C17H19N4O9P + H+ + NADH -> Reduced FMN + NAD+ in the cytosol. FMN reductase (EC 1.5.1.-, 1.5.1.36, 1.5.1.39, 1.5.1.41, 1.5.1.42), encoded by k141_99_25.
- 2,3-dihydroxybenzoylserine + H2O -> 2,3-Dihydroxybenzoate + L-Serine in the cytosol. 2 3 dihydroxybenzoylserine hydrolase, no gene assigned.
- 2,3-Dihydro-2,3-dihydroxybenzoate + NAD+ <-> 2,3-Dihydroxybenzoate + H+ + NADH in the cytosol. 2,3-dihydro-2,3-dihydroxybenzoate dehydrogenase (EC 1.3.1.28), encoded by k141_30_2.
- ATP + 1-deoxy-D-xylulose -> ADP + 1-deoxy-D-xylulose 5-phosphate + H+ in the cytosol. 1-Deoxy-D-xylulose kinase (EC 2.7.1), encoded by k141_5_117.
- D-Erythrose 4-phosphate + H2O + NAD+ <-> 4-Phospho-D-erythronate + 2 H+ + NADH in the cytosol. Erythrose 4-phosphate dehydrogenase (EC 1.2.1.72), encoded by k141_45_13.
- 4-Phospho-D-erythronate + NAD+ <-> H+ + NADH + 2-Oxo-3-hydroxy-4-phosphobutanoate in the cytosol. Erythronate 4-phosphate (4per) dehydrogenase (EC 1.1.1.290), encoded by k141_111_73 or k141_149_45.
- ATP + GDP -> AMP + H+ + Guanosine 3',5'-bis(diphosphate) in the cytosol. GDP diphosphokinase (EC 2.7.6.5), encoded by k141_106_77 or k141_69_49.
- H2O + Guanosine 3',5'-bis(diphosphate) -> GDP + Diphosphate in the cytosol. Guanosine-3',5'-bis(diphosphate) 3'-diphosphatase (EC 3.1.7.2), encoded by k141_106_77 or k141_11_16.
- Oxidized glutathione + H+ + NADPH <-> 2 Reduced glutathione + NADP+ in the cytosol. Glutathione oxidoreductase (EC 1.8.1.7), encoded by k141_26_26.
- Reduced glutathione + H2O -> Cys Gly + L-Glutamate in the periplasm. Glutathione hydralase (periplasmic) (EC 3.4.19.13), no gene assigned.
- GTP + H2O -> 2-Amino-4-hydroxy-6-(erythro-1,2,3-trihydroxypropyl)dihydropteridine triphosphate + Formate + H+ in the cytosol. GTP cyclohydrolase I (EC 3.5.4.16), encoded by k141_17_58.
- 2-Amino-4-hydroxy-6-(erythro-1,2,3-trihydroxypropyl)dihydropteridine triphosphate + H2O -> Dihydroneopterin monophosphate + H+ + Diphosphate in the cytosol. Dihydroneopterin triphosphate pyrophosphatase (EC 3.6.1.67), encoded by k141_123_3 or k141_138_5 or k141_20_67 or k141_70_10.
- Dihydroneopterin monophosphate + H2O -> Dihydroneopterin + Phosphate in the cytosol. Dihydroneopterin monophosphate dephosphorylase (EC 3.6.1.-), encoded by k141_138_5 or k141_70_10 or k141_76_188.
- Dihydroneopterin <-> 6-hydroxymethyl dihydropterin + Glycolaldehyde in the cytosol. Dihydroneopterin aldolase reversible (EC 4.1.2.25), encoded by k141_49_31 or k141_76_200.
- 6-hydroxymethyl dihydropterin + ATP -> 6-hydroxymethyl-dihydropterin pyrophosphate + AMP + H+ in the cytosol. 6-hydroxymethyl-dihydropterin pyrophosphokinase (EC 2.7.6.3), encoded by k141_114_7 or k141_17_14.
- GTP + 3 H2O -> 2,5-Diamino-6-(ribosylamino)-4-(3H)-pyrimidinone 5'-phosphate + Formate + 2 H+ + Diphosphate in the cytosol. GTP cyclohydrolase II (25drapp) (EC 3.5.4.25), encoded by k141_141_3.
- 2,5-Diamino-6-(ribosylamino)-4-(3H)-pyrimidinone 5'-phosphate + H2O + H+ -> 5-Amino-6-(5'-phosphoribosylamino)uracil + Ammonium in the cytosol. Diaminohydroxyphosphoribosylaminopryrimidine deaminase (25drapp) (EC 3.5.4.26), encoded by k141_56_9.
- 5-Amino-6-(5'-phosphoribosylamino)uracil + H+ + NADPH -> 5-Amino-6-(5'-phosphoribitylamino)uracil + NADP+ in the cytosol. 5-amino-6-(5-phosphoribosylamino)uracil reductase (EC 1.1.1.193), encoded by k141_56_9.
- 5-Amino-6-(5'-phosphoribitylamino)uracil + H2O -> 4-(1-D-Ribitylamino)-5-aminouracil + Phosphate in the cytosol. Pyrimidine phosphatase (EC 3.1.3.-, 3.1.3.104), encoded by k141_105_4 or (k141_24_39 and k141_69_91).
- ATP + GTP -> AMP + Guanosine 3'-diphosphate 5'-triphosphate + H+ in the cytosol. GTP diphosphokinase (EC 2.7.6.5), encoded by k141_106_77 or k141_69_49.
- Guanosine 3'-diphosphate 5'-triphosphate + H2O -> GTP + Diphosphate in the cytosol. Guanosine 3'-diphosphate 5'-triphosphate 3'-diphosphatase (EC 3.1.7.2), encoded by k141_106_77 or k141_11_16.
- Guanosine 3'-diphosphate 5'-triphosphate + H2O -> H+ + Phosphate + Guanosine 3',5'-bis(diphosphate) in the cytosol. Guanosine-5'-triphosphate,3'-diphosphate diphosphatase (EC 3.6.1.11, 3.6.1.40), encoded by k141_151_29 or k141_16_37.
- 4-Methyl-5-(2-hydroxyethyl)-thiazole + ATP -> 4-Methyl-5-(2-phosphoethyl)-thiazole + ADP + H+ in the cytosol. Hydroxyethylthiazole kinase (EC 2.7.1.50), encoded by k141_16_10 or k141_17_49 or k141_18_6.
- 4-Amino-5-hydroxymethyl-2-methylpyrimidine + ATP -> 4-Amino-2-methyl-5-phosphomethylpyrimidine + ADP + H+ in the cytosol. Hydroxymethylpyrimidine kinase (ATP) (EC 2.7.1.49), encoded by k141_5_150.
- Chorismate <-> Isochorismate in the cytosol. Isochorismate synthase (EC 5.4.4.2), encoded by k141_26_22 or k141_26_23.
- H2O + Isochorismate -> 2,3-Dihydro-2,3-dihydroxybenzoate + Pyruvate in the cytosol. Isochorismatase (EC 3.3.2.1), no gene assigned.
- 3-Methyl-2-oxobutanoate + H2O + 5,10-Methylenetetrahydrofolate -> 2-Dehydropantoate + 5,6,7,8-Tetrahydrofolate in the cytosol. 3-methyl-2-oxobutanoate hydroxymethyltransferase (EC 2.1.2.11), encoded by k141_69_66.
- 2-Dehydropantoate + H+ + NADPH -> NADP+ + (R)-Pantoate in the cytosol. 2-dehydropantoate 2-reductase (EC 1.1.1.169), encoded by k141_155_4.
- H2O + NAD+ -> AMP + 2 H+ + NMN in the cytosol. NAD diphosphatase (EC 3.6.1.22, 3.6.1.9), encoded by k141_123_3 or k141_49_2.
- ATP + H+ + NMN -> NAD+ + Diphosphate in the cytosol. Nicotinamide-nucleotide adenylyltransferase (EC 2.7.7.1, 2.7.7.18), encoded by k141_125_51.
- H2O + NMN -> Ammonium + Nicotinate D-ribonucleotide in the cytosol. Nicotinamide-nucleotide amidase (EC 3.5.1.42), encoded by k141_159_35.
- ATP + NAD+ -> ADP + H+ + NADP+ in the cytosol. NAD kinase (EC 2.7.1.23), encoded by k141_17_44.
- ATP + Deamino-NAD+ + Ammonium -> AMP + H+ + NAD+ + Diphosphate in the cytosol. NAD synthase (nh3) (EC 6.3.1.5, 6.3.5.1), encoded by k141_134_97.
- D-4'-Phosphopantothenate + CTP + L-Cysteine -> N-((R)-4-Phosphopantothenoyl)-L-cysteine + CMP + H+ + Diphosphate in the cytosol. Phosphopantothenate-cysteine ligase (EC 6.3.2.5), encoded by k141_152_8.
- N-((R)-4-Phosphopantothenoyl)-L-cysteine + H+ -> CO2 + Pantetheine 4'-phosphate in the cytosol. Phosphopantothenoylcysteine decarboxylase (EC 4.1.1.36), encoded by k141_152_8.
- ATP + H+ + Pantetheine 4'-phosphate -> Dephospho-CoA + Diphosphate in the cytosol. Pantetheine-phosphate adenylyltransferase (EC 2.7.7.3), encoded by k141_82_46.
- ATP + Dephospho-CoA -> ADP + CoA + H+ in the cytosol. Dephospho-CoA kinase (EC 2.7.1.24), encoded by k141_34_39.
- ATP + Pyridoxamine -> ADP + H+ + Pyridoxamine 5'-phosphate in the cytosol. Pyridoxamine kinase (EC 2.7.1.35), encoded by k141_56_16.
- H+ + L-Threonine O-3-phosphate -> D-1-Aminopropan-2-ol O-phosphate + CO2 in the cytosol. L threonine phosphate decarboxylase (EC 4.1.1.81), encoded by k141_111_175 or k141_97_29.
- S-Adenosyl-L-methionine + NADPH + L-Tyrosine -> P-Cresol + 5'-Deoxyadenosine + Dehydroglycine + H+ + L-Methionine + NADP+ in the cytosol. Tyrosine lyase (EC 4.1.99.19), encoded by k141_16_9.
- 2 [4Fe-4S] iron-sulfur cluster + Hydrogen peroxide + 2 H+ -> 2 [3Fe-4S] damaged iron-sulfur cluster + 2 Iron (Fe3+) + 2 H2O in the cytosol. Iron-sulfur cluster damage (peroxide, spontaneous), spontaneous (no gene).
- [3Fe-4S] damaged iron-sulfur cluster + Fe2+ -> [4Fe-4S] iron-sulfur cluster in the cytosol. Iron-sulfur cluster repair, encoded by k141_151_40.

Genes: k141_70_46, k141_111_167, k141_31_56, k141_76_93, k141_76_92, k141_96_11, k141_101_109, k141_49_39, k141_69_35, k141_149_15, k141_16_8, k141_111_147, k141_69_34, k141_96_26, k141_56_9, k141_152_1, k141_5_51, k141_111_18, k141_69_36, k141_18_5, k141_103_23, k141_141_3, k141_30_17, k141_69_31, k141_30_2, k141_99_44, k141_99_45, k141_134_45, k141_26_21, k141_49_31, k141_76_200, k141_17_14, k141_82_23, k141_99_55, k141_11_24, k141_99_58, k141_138_5, k141_70_10, k141_76_188, k141_123_3, k141_20_67, k141_34_39, k141_155_4, k141_125_42, k141_101_85, k141_97_14, k141_5_117, k141_45_13, k141_151_40, k141_104_2, k141_99_25, k141_106_77, k141_69_49, k141_11_16, k141_56_11, k141_26_26, k141_17_58, k141_151_29, k141_16_37, k141_16_10, k141_17_49, k141_18_6, k141_5_150, k141_114_7, k141_26_22, k141_26_23, k141_2_12, k141_125_55, k141_17_50, k141_69_66, k141_49_2, k141_17_44, k141_134_97, k141_125_51, k141_159_35, k141_134_107, k141_142_12, k141_152_2, k141_125_12, k141_162_10, k141_17_45, k141_159_5, k141_111_73, k141_149_45, k141_105_4, k141_24_39, k141_69_91, k141_56_16, k141_152_8, k141_82_46, k141_114_28, k141_69_93, k141_114_26, k141_111_175, k141_97_29, k141_16_5, k141_16_9, k141_20_37, k141_40_52, k141_16_6, k141_16_11, k141_119_7